Roseibacterium-elongatum (paromita98/RECONSTRUCTION-OF-GENOME-SCALE-METABOLIC-MODEL): phenylethanol biosynthesis
Organism: Roseicyclus elongatus
18 reactions and 1 gene.

reaction | equation | compartment | EC | gene rule | PMID
rxn00543_c0: Ethanol:NAD+ oxidoreductase | NAD + Ethanol <-> H+ + NADH + Acetaldehyde | cytosol | 1.1.1.1 | - | -
rxn00763_c0: Glycerol:NAD+ oxidoreductase | NAD + Glycerol <-> H+ + NADH + D-Glyceraldehyde | cytosol | 1.1.1.1 | - | -
rxn01530_c0: Retinol:NAD+ oxidoreductase | NAD + Retinol <-> H+ + NADH + Retinal | cytosol | 1.1.1.105 | NZ_CP004372_1_1499462_1498662 | -
rxn01564_c0: Tryptamine:oxygen oxidoreductase(deaminating)(flavin-containing) | H2O + O2 + Tryptamine -> H2O2 + NH3 + Indoleacetaldehyde | cytosol | 1.4.3.22 | - | -
rxn01710_c0: Propane-1,3-diol:NAD+ 1-oxidoreductase | H+ + NADH + Propanal <-> NAD + Optal | cytosol | 1.1.1.1 | - | -
rxn01902_c0: Phenylethylalcohol:NAD+ oxidoreductase | NAD + 2-phenylethanol <-> H+ + NADH + alpha-Tolualdehyde | cytosol | 1.1.1.1 | - | -
rxn02996_c0: 4-Hydroxyphenylethanol:NAD+ oxidoreductase | NAD + Tyrosol <-> H+ + NADH + 4-Hydroxyphenylacetaldehyde | cytosol | 1.1.1.1 | - | -
rxn03282_c0: rxn03282 | NAD + 5beta-Cholestane-3alpha,7alpha,26-triol <-> H+ + NADH + 3alpha,7alpha-Dihydroxy-5beta-cholestan-26-al | cytosol | 1.1.1.1 | - | -
rxn03333_c0: 3,4-Dihydroxyphenylethyleneglycol:NAD+ oxidoreductase | NAD + 3,4-Dihydroxyphenylethyleneglycol <-> H+ + NADH + 3,4-Dihydroxymandelaldehyde | cytosol | 1.1.1.1 | - | -
rxn03955_c0: 3-Methylbutanol:NAD(P) oxidoreductase | NAD + Isoamyl alcohol <-> H+ + NADH + 3-Methylbutanal | cytosol | 1.1.1.1 | - | -
rxn04726_c0: 1-hydroxymethylnaphthalene:NAD+ oxidoreductase | NAD + 1-Naphthalenemethanol <-> H+ + NADH + 1-Naphthaldehyde | cytosol | 1.1.1.1 | - | -
rxn04736_c0: (2-naphthyl)methanol:NAD+ oxidoreductase | NAD + (2-Naphthyl)methanol <-> H+ + NADH + 2-Naphthaldehyde | cytosol | 1.1.1.1 | - | -
rxn04908_c0: Trichloroethanol:NAD+ oxidoreductase | H+ + NADH + Chloral hydrate -> H2O + NAD + Trichloroethanol | cytosol | 1.1.1.1 | - | -
rxn11809_c0: alcophosphamide:NAD+ oxidoreductase | H+ + NADH + Aldophosphamide <-> NAD + Alcophosphamide | cytosol | 1.1.1.1 | - | -
rxn11834_c0: 2-phenyl-1,3-propanediol monocarbamate:NAD+ oxidoreductase | NAD + 2-Phenyl-1,3-propanediol monocarbamate <-> H+ + NADH + 3-Carbamoyl-2-phenylpropionaldehyde | cytosol | 1.1.1.1 | - | -
rxn11838_c0: 4-hydroxy-5-phenyltetrahydro-1,3-oxazin-2-one:NAD+ oxidoreductase | NAD + 4-Hydroxy-5-phenyltetrahydro-1,3-oxazin-2-one <-> H+ + NADH + 5-Phenyl-1,3-oxazinane-2,4-dione | cytosol | 1.1.1.1 | - | -
rxn14054_c0: trans-3-Chloro-2-propene-1-ol:NAD+ oxidoreductase | NAD + trans-3-Chloro-2-propene-1-ol <-> H+ + NADH + 3-Chloroallyl aldehyde | cytosol | 1.1.1.1 | - | -
rxn14089_c0: cis-3-Chloro-2-propene-1-ol:NAD+ oxidoreductase | NAD + cis-3-Chloro-2-propene-1-ol <-> H+ + NADH + cis-3-Chloroallyl aldehyde | cytosol | 1.1.1.1 | - | -